Arginine and proline metabolism in Lacticaseibacillus rhamnosus
Subsystem of Lactobacillus rhamnosus strain BFE5264 (Tjmoutinho/Lactobacillus), a genome-scale metabolic model of Lacticaseibacillus rhamnosus. It holds 12 reactions and 8 genes.
The model file names no subsystems; reactions are grouped by the subsystem or pathway that their identifiers have in BiGG, VMH, KEGG or MetaCyc, so a group may be only a fragment of its pathway.

1. ATP:L-glutamate 5-phosphotransferase (rxn00179_c), EC 2.7.2.11
   ATP + L-Glutamate ⇌ ADP + L-Glutamyl 5-phosphate  (cytosol)
   Genes: 47715_._247_._peg_._1551

2. L-glutamate-5-semialdehyde:NADP+ 5-oxidoreductase (phosphorylating) (rxn02373_c), EC 1.2.1.41
   NADPH + H+ + L-Glutamyl 5-phosphate → NADP + Phosphate + L-Glutamate5-semialdehyde  (cytosol)
   Genes: 47715_._247_._peg_._1550

3. L-glutamate 5-semialdehyde dehydratase (spontaneous) (rxn02374_c)
   L-Glutamate5-semialdehyde → H2O + H+ + 1-Pyrroline-5-carboxylate  (cytosol)

4. L-Proline:NADP+ 5-oxidoreductase (rxn00931_c), EC 1.5.1.2
   NADP + L-Proline ⇌ NADPH + 2 H+ + 1-Pyrroline-5-carboxylate  (cytosol)
   Genes: 47715_._247_._peg_._1013

5. L-Proline:NAD+ 5-oxidoreductase (rxn00929_c), EC 1.5.1.2
   NAD + L-Proline ⇌ NADH + 2 H+ + 1-Pyrroline-5-carboxylate  (cytosol)
   Genes: 47715_._247_._peg_._1013

6. L-Ornithine:2-oxo-acid aminotransferase (rxn00467_c), EC 2.6.1.13
   L-Glutamate + L-Glutamate5-semialdehyde → 2-Oxoglutarate + Ornithine  (cytosol)

7. L-ornithine carboxy-lyase (putrescine-forming) (rxn00470_c), EC 4.1.1.17
   Ornithine + H+ → CO2 + Putrescine  (cytosol)
   Genes: 47715_._247_._peg_._852 or 47715_._247_._peg_._2339

8. L-Arginine:4-aminobutanoate amidinotransferase (rxn01461_c), EC 2.1.4.1
   L-Arginine + GABA ⇌ Ornithine + 4-Guanidinobutanoate  (cytosol)
   Genes: 47715_._247_._peg_._1995

9. gamma-glutamyl-gamma aminobutyric acid dehydrogenase (rxn05127_c), EC 1.2.1.-
   H2O + NADP + gamma-glutamyl-gamma-butyraldehyde → NADPH + 2 H+ + gamma-Glutamyl-GABA  (cytosol)
   Genes: 47715_._247_._peg_._2344

10. 4-Guanidinobutanamide amidohydrolase (rxn02275_c), EC 3.5.1.4
   H2O + 4-Guanidinobutanamide → NH3 + 4-Guanidinobutanoate  (cytosol)
   Genes: 47715_._247_._peg_._2215

11. 4-aminobutanal:NAD+ 1-oxidoreductase (rxn01851_c), EC 1.2.1.-, 1.2.1.19, 1.2.1.3
   H2O + NAD + 4-Aminobutanal → NADH + 2 H+ + GABA  (cytosol)
   Genes: 47715_._247_._peg_._2344

12. rxn05126 (rxn05126_c), EC 1.2.1.-
   H2O + NAD + gamma-glutamyl-gamma-butyraldehyde → NADH + 2 H+ + gamma-Glutamyl-GABA  (cytosol)
   Genes: 47715_._247_._peg_._2344

Genes: 47715_._247_._peg_._1551, 47715_._247_._peg_._852, 47715_._247_._peg_._2339, 47715_._247_._peg_._2344, 47715_._247_._peg_._2215, 47715_._247_._peg_._1013, 47715_._247_._peg_._1995, 47715_._247_._peg_._1550